Lactobacillus fermentum strain SNUV175 (Tjmoutinho/Lactobacillus): Exchange and demand reactions
Organism: Limosilactobacillus fermentum
79 reactions.

Boundary reactions, extracellular, both ways: H+; L-methionine R-oxide; Pb; Glycine; Salicin; Cd2+; GLUM; D-Fructose; H2O; L-Glutamate; Na+; Cu2+; Glycerol-3-phosphate; L-Arabinose; D-Mannitol; GLCN; NH3; L-Arginine; Ornithine; Ni2+; Fe2+; Maltose; Nicotinamide ribonucleotide; Glycerol; Phosphate; L-Methionine; Zn2+; Sucrose; Dulcose; D-Serine; L-Serine; Xylose; D-Methionine; N-Acetyl-D-glucosamine; Ursin; XAN; Riboflavin; Sorbitol; D-Alanine; Galactose; Mg; L-Malate; D-Mannose; L-Lysine; fe3; Mn2+; Co2+; L-Methionine S-oxide; 2-Oxoglutarate; Hg2+; D-Glucose; TRHL; HYXN; BIOT; O2; Uracil; L-Glutamine; K+; Thiamin; CELB; CO2; L-Tyrosine; Menaquinone 7; L-Leucine; Sulfate; Spermidine; L-Isoleucine; Folate; L-Phenylalanine; H2S2O3; Cl-; L-Tryptophan; Ca2+; Dephospho-CoA; Heme; ocdca; CoA; Oxidized glutathione.
Boundary reactions, cytosol, both ways: Biomass.